AGORA2 Cutibacterium acnes ATCC 11828: Ubiquinone and other terpenoid-quinone biosynthesis
Organism: Cutibacterium acnes ATCC 11828
20 reactions and 10 genes.

1. S-adenosylmethione:2-demthylmenaquinole methyltransferase (menaquinone 8), EC 2.1.1.163
   2-Demethylmenaquinol 8 + S-Adenosyl-L-methionine → S-Adenosyl-L-homocysteine + H+ + Menaquinol 8  (cytosol)
   MetaNetX MNXR710

2. S-adenosylmethione:2-demthylmenaquinone methyltransferase (menaquinone 8)
   2-Demethylmenaquinone 8 + S-Adenosyl-L-methionine ⇌ S-Adenosyl-L-homocysteine + H+ + Menaquinone 8  (cytosol)
   Genes: 1091045.3.517.peg
   MetaNetX MNXR68360

3. Chorismate pyruvate lyase, EC 4.1.3.40
   chorismate → 4-hydroxybenzoate + Pyruvate  (cytosol)
   MetaNetX MNXR1161

4. Hydroxybenzoate octaprenyltransferase, EC 2.5.1.39
   4-hydroxybenzoate + all-trans-Octaprenyl diphosphate → 3-Octaprenyl-4-hydroxybenzoate + Diphosphate  (cytosol)
   MetaNetX MNXR55621

5. Octaprenyl-hydroxybenzoate decarboxylase, EC 4.1.1.-
   3-Octaprenyl-4-hydroxybenzoate + H+ → 2-Octaprenylphenol + CO2  (cytosol)
   MetaNetX MNXR3978

6. 2-Octaprenylphenol hydroxylase (anaerobic)
   2-Octaprenylphenol + 2 ATP + 3 H2O + NAD+ → 2-Octaprenyl-6-hydroxyphenol + 2 ADP + 3 H+ + NADH + 2 phosphate  (cytosol)
   MetaNetX MNXR3981

7. 2-octaprenyl-6-hydroxyphenol methylase, EC 2.1.1.222, 2.1.1.64
   2-Octaprenyl-6-hydroxyphenol + S-Adenosyl-L-methionine → 2-Octaprenyl-6-methoxyphenol + S-Adenosyl-L-homocysteine + H+  (cytosol)
   MetaNetX MNXR3953

8. 2-octaprenyl-6-methoxyphenol hydroxylase (anaerobic), EC 1.14.13.-
   2-Octaprenyl-6-methoxyphenol + 2 ATP + 3 H2O + NAD+ → 2-Octaprenyl-6-methoxy-1,4-benzoquinol + 2 ADP + 3 H+ + NADH + 2 phosphate  (cytosol)

9. 2-Octaprenyl-6-methoxy-benzoquinol methylase, EC 2.1.1.201
   2-Octaprenyl-6-methoxy-1,4-benzoquinol + S-Adenosyl-L-methionine → 2-Octaprenyl-3-methyl-6-methoxy- 1,4-benzoquinol + S-Adenosyl-L-homocysteine + H+  (cytosol)
   MetaNetX MNXR69584

10. 2-Octaprenyl-3-methyl-6-methoxy-1,4-benzoquinol hydroxylase (anaerobic), EC 1.14.13.-
   2-Octaprenyl-3-methyl-6-methoxy- 1,4-benzoquinol + 2 ATP + 3 H2O + NAD+ → 2-Octaprenyl-3-methyl-5-hydroxy-6-methoxy-1,4-benzoquinol + 2 ADP + 3 H+ + NADH + 2 phosphate  (cytosol)
   MetaNetX MNXR69587

11. 3-Dimethylubiquinonol 3-methyltransferase, EC 2.1.1.64
   2-Octaprenyl-3-methyl-5-hydroxy-6-methoxy-1,4-benzoquinol + S-Adenosyl-L-methionine → S-Adenosyl-L-homocysteine + H+ + Ubiquinol-8  (cytosol)
   MetaNetX MNXR1632

12. 2 succinyl 6 hydroxy 2 4 cyclohexadiene 1 carboxylate synthase, EC 4.2.99.20, 2.2.1.9
   2-Oxoglutarate + H+ + Isochorismate ⇌ 2-Succinyl-6-hydroxy-2,4-cyclohexadiene-1-carboxylate + CO2 + Pyruvate  (cytosol)
   MetaNetX MNXR27537

13. O-succinylbenzoate-CoA synthase, EC 4.2.1.-
   2-Succinyl-6-hydroxy-2,4-cyclohexadiene-1-carboxylate → H2O + o-Succinylbenzoate  (cytosol)
   Genes: 1091045.3.2081.peg
   MetaNetX MNXR4945

14. o-succinylbenzoate-CoA ligase, EC 6.2.1.26
   ATP + CoA + o-Succinylbenzoate → AMP + Diphosphate + O-Succinylbenzoyl-CoA  (cytosol)
   Genes: 1091045.3.296.peg or 1091045.3.2077.peg
   MetaNetX MNXR4944

15. 1,4-dihydroxy-2-naphthoyl-CoA synthase
   H+ + O-Succinylbenzoyl-CoA → 1,4-Dihydroxy-2-naphthoyl-CoA + H2O  (cytosol)
   Genes: TIIST44_RS09990

16. 1,4-dihydroxy-2-naphthoyl-CoA hydrolase
   1,4-Dihydroxy-2-naphthoyl-CoA + H2O → CoA + 1,4-Dihydroxy-2-naphthoate + H+  (cytosol)
   Genes: 1091045.3.2170.peg

17. 1,4-dihydroxy-2-naphthoate octaprenyltransferase
   1,4-Dihydroxy-2-naphthoate + all-trans-Octaprenyl diphosphate → 2-Demethylmenaquinone 8 + CO2 + H+ + Diphosphate  (cytosol)
   Genes: 1091045.3.524.peg

18. naphthoate synthase, EC 4.1.3.36
   O-Succinylbenzoyl-CoA → CoA + 1,4-Dihydroxy-2-naphthoate  (cytosol)
   Genes: 1091045.3.2076.peg
   MetaNetX MNXR3857

19. isochorismate synthase, EC 5.4.99.6
   chorismate ⇌ Isochorismate  (cytosol)
   Genes: 1091045.3.2079.peg
   MetaNetX MNXR3070

20. 2-succinyl-5-enolpyruvyl-6-hydroxy-3-cyclohexene-1-carboxylic-acid synthase, EC 2.2.1.9
   2-Oxoglutarate + H+ + Isochorismate → 2-Succinyl-5-enolpyruvyl-6-hydroxy-3-cyclohexene-1-carboxylate + CO2  (cytosol)
   Genes: 1091045.3.2080.peg
   MetaNetX MNXR57284